GCA_001077535.2 (dienerlab/2026_strain_course): L-arginine biosynthesis IV (archaebacteria)
Organism: an organism or community that the file does not name
5 reactions and 7 genes.

- H2O + 2 ATP + L-Glutamine + H2CO3 => Phosphate + 2 H+ + 2 ADP + L-Glutamate + Carbamoylphosphate in the cytosol. hydrogen-carbonate:L-glutamine amido-ligase (ADP-forming, carbamate-phosphorylating) (EC 6.3.5.5), encoded by (CP011968_1_3516 or CP011968_1_3518) and (CP011968_1_3517 or CP011968_1_3519). KEGG R00575; MetaNetX MNXR96485.
- Carbamoylphosphate + Ornithine => Phosphate + H+ + Citrulline in the cytosol. Carbamoyl-phosphate:L-ornithine carbamoyltransferase (EC 2.1.3.3), encoded by CP011968_1_1969. KEGG R01398; MetaNetX MNXR102137.
- ATP + L-Aspartate + Citrulline => PPi + 2 H+ + AMP + L-Argininosuccinate in the cytosol. L-Citrulline:L-aspartate ligase (AMP-forming) (EC 6.3.4.5), encoded by CP011968_1_1768. MetaNetX MNXR95949.
- L-Argininosuccinate <=> Fumarate + L-Arginine in the cytosol. 2-(Nomega-L-arginino)succinate arginine-lyase (fumarate-forming) (EC 4.3.2.1), encoded by CP011968_1_2457. MetaNetX MNXR95948.
- NH3 + 2 ATP + H2CO3 => Phosphate + 2 H+ + 2 ADP + Carbamoylphosphate in the cytosol. rxn07456 (EC 6.3.5.5), encoded by (CP011968_1_3516 or CP011968_1_3518) and (CP011968_1_3517 or CP011968_1_3519). KEGG R07641; MetaNetX MNXR96486.